AGORA2 Escherichia coli 8 0416: Geraniol degradation
Organism: Escherichia coli 8 0416
4 reactions and 8 genes.

- Geranyl diphosphate + H2O <-> (3R)-Linalool + Diphosphate in the cytosol. geranyl-diphosphate diphosphate-lyase [(3R)-linalool-forming], encoded by BF06_RS13140 or WP_000424181.1.
- H2O + NAD+ + trans-Citral <-> Geranic acid + 2 H+ + NADH in the cytosol. geranial:NAD+ oxidoreductase, encoded by BF06_RS06780 or WP_000799956.1.
- 3-Hydroxy-5-methylhex-4-enoyl-CoA + NAD+ <-> 5-Methyl-3-oxo-4-hexenoyl-CoA + H+ + NADH in the cytosol. 3-hydroxy-5-methylhex-4-enoyl-CoA:NAD+ oxidoreductase, encoded by BF06_RS03730 or BF06_RS11555.
- 3-Hydroxy-3-(4-methylpent-3-en-1-yl)glutaryl-CoA <-> 7-Methyl-3-oxo-6-octenoyl-CoA + Acetate in the cytosol. 3-hydroxy-3-(4-methylpent-3-en-1-yl)glutaryl-CoA acetate-lyase, encoded by BF06_RS07270 or WP_000224714.1.

Genes: BF06_RS13140, WP_000424181.1, BF06_RS06780, WP_000799956.1, BF06_RS03730, BF06_RS11555, BF06_RS07270, WP_000224714.1